KBase model GCF_000018325.1, a genome-scale metabolic model of Alkaliphilus oremlandii OhILAs: subsystems with one or two reactions
The model file names no subsystems; reactions are grouped by the subsystem or pathway that their identifiers have in BiGG, VMH, KEGG or MetaCyc, so a group may be only a fragment of its pathway.

Biosynthesis of siderophore group nonribosomal peptides
- H2O + Isochorismate → Pyruvate + 2,3-Dihydroxy-2,3-dihydrobenzoate in the cytosol. Isochorismate pyruvate-hydrolase (EC 3.3.2.1), encoded by CLOS_RS00755 and CLOS_RS09220 and CLOS_RS01790.
- Isochorismate → Pyruvate + SALC in the cytosol. isochorismate pyruvate-lyase (salicylate-forming) (EC 4.2.99.21), encoded by CLOS_RS03855.

Benzoate degradation
- NADP + (S)-3-Hydroxybutyryl-CoA ⇌ NADPH + H+ + Acetoacetyl-CoA in the cytosol. (S)-3-Hydroxybutanoyl-CoA:NADP+ oxidoreductase (EC 1.1.1.157), encoded by CLOS_RS00535.
- H+ + 4-Carboxymuconolactone → CO2 + 3-oxoadipate-enol-lactone in the cytosol. 4-Carboxymuconolactone carboxy-lyase (EC 4.1.1.44), encoded by CLOS_RS05345.

S-adenosyl-L-methionine cycle I
- S-Ribosylhomocysteine → Homocysteine + 4-5-dihydroxy-2-3-pentanedione in the cytosol. S-ribosylhomocysteine lyase (EC 4.4.1.21), encoded by CLOS_RS05555.

(aminomethyl)phosphonate degradation
- H2O + PPi → 2 Phosphate + H+ in the cytosol. diphosphate phosphohydrolase (EC 3.6.1.1), encoded by CLOS_RS10205.

Methionine Metabolism
- L-Serine + Homocysteine ⇌ H2O + Cystathionine in the cytosol. L-Serine hydro-lyase (adding homocysteine) (EC 4.2.1.22), encoded by CLOS_RS05545.

Tryptophan metabolism
- H2O + 3-Hydroxy-L-kynurenine → L-Alanine + H+ + 3-Hydroxyanthranilate in the cytosol. 3-Hydroxy-L-kynurenine hydrolase (EC 3.7.1.3), encoded by CLOS_RS14390.
- H2O + Indole-3-acetamide → NH3 + Indoleacetate in the cytosol. Indole-3-acetamide amidohydrolase (EC 3.5.1.4), encoded by CLOS_RS05200 and CLOS_RS04520.

Cysteine Metabolism
- H2S2O3 + O-Acetyl-L-serine + trdrd → Acetate + H+ + Sulfite + L-Cysteine + trdox in the cytosol. O3-acetyl-L-serine:thiosulfate 2-amino-2-carboxyethyltransferase (reducing, L-cysteine-forming) (EC 2.5.1.47, 2.5.1.49), encoded by CLOS_RS01745 and CLOS_RS04280.

Taurine and hypotaurine metabolism
- ATP + Acetate ⇌ ADP + Acetylphosphate in the cytosol. ATP:acetate phosphotransferase (EC 2.7.2.1, 2.7.2.15), encoded by CLOS_RS07455.

spermine and spermidine degradation I
- Acetyl-CoA + Spermidine → CoA + H+ + N1-Acetylspermidine in the cytosol. Spermidine acetyltransferase (EC 2.3.1.57), encoded by CLOS_RS13280 and CLOS_RS14705 and CLOS_RS00685.

Transport, Vacuolar
- H2O [cytosol] → H2O [extracellular space]. H2Ot5, no gene assigned.
- L-Glutamate [extracellular space] + H+ [extracellular space] ⇌ L-Glutamate [cytosol] + H+ [cytosol]. GLUt2, encoded by CLOS_RS06020.

Purine and Pyrimidine Biosynthesis
- S-Dihydroorotate + Menaquinone 8 → Orotate + Menaquinol 8 in the cytosol. dihydroorotic acid (menaquinone-8) (EC 1.3.3.1), encoded by CLOS_RS11400 and CLOS_RS08120 and CLOS_RS11395.

Fatty Acid Degradation
- 2 Acetyl-CoA ⇌ CoA + Acetoacetyl-CoA in the cytosol. Acetyl-CoA:acetyl-CoA C-acetyltransferase (EC 2.3.1.9), encoded by CLOS_RS12950 or (CLOS_RS01375 and CLOS_RS12950 and CLOS_RS00515).
- 8 NADH + 9 Acetyl-CoA + 7 H2O2 + 9 H+ → 8 H2O + 8 NAD + 7 O2 + 8 CoA + Octadecenoyl-CoA in the cytosol. Fatty acid oxidation (double bond on odd num. carbon), peroxisomal, no gene assigned.

poly(ribitol phosphate) wall teichoic acid biosynthesis I (B. subtilis)
- UDP-N-acetyl-D-mannosamine + Undecaprenyl diphospho N-acetyl-glucosamine ⇌ UDP + N-Acetyl-beta-D-mannosaminyl-1,4-N-acetyl-D- glucosaminyldiphosphoundecaprenol in the cytosol. UDP-N-acetyl-D-mannosamine:N-acetyl-beta-D-glucosaminyldiphosphoundecaprenol beta-1,4-N-acetylmannosaminyltransferase (EC 2.4.1.187), encoded by CLOS_RS11805.

Teichoic acid biosynthesis
- Isopentenyldiphosphate + all-trans-Hexaprenyl diphosphate → PPi + H+ + all-trans-Heptaprenyl diphosphate in the cytosol. trans-hexaprenyltranstransferase (EC 2.5.1.-, 2.5.1.30), encoded by CLOS_RS09075.

superpathway of phospholipid biosynthesis I (bacteria)
- Glycerol-3-phosphate + strcoa → CoA + 1-octadecanoyl-sn-glycerol 3-phosphate in the cytosol. acyl-CoA:sn-glycerol-3-phosphate 1-O-acyltransferase (EC 2.3.1.15), encoded by CLOS_RS07475 and CLOS_RS07220.

Carbon fixation in photosynthetic organisms
- Sedoheptulose 1,7-bisphosphate ⇌ Glycerone-phosphate + D-Erythrose4-phosphate in the cytosol. Sedoheptulose 1,7-bisphosphate D-glyceraldehyde-3-phosphate-lyase (EC 4.1.2.-, 4.1.2.13), encoded by CLOS_RS03740.
- D-fructose-6-phosphate + Glyceraldehyde3-phosphate ⇌ D-Xylulose5-phosphate + D-Erythrose4-phosphate in the cytosol. D-Fructose 6-phosphate:D-glyceraldehyde-3-phosphate glycolaldehyde transferase (EC 2.2.1.1), encoded by CLOS_RS11790 or CLOS_RS11795.

Aminobenzoate degradation
- H2O + Benzamide → NH3 + Benzoate in the cytosol. Acylamide aminohydrolase (EC 3.5.1.4), encoded by CLOS_RS05200 and CLOS_RS04520.
- H2O + 4-Nitrophenyl phosphate → Phosphate + PNP in the cytosol. 4-Nitrophenyl phosphate phosphohydrolase (EC 3.1.3.1, 3.1.3.2, 3.1.3.41), encoded by CLOS_RS00800.

Galactose metabolism
- ATP + D-Tagatose 6-phosphate ⇌ ADP + H+ + D-Tagatose 1,6-biphosphate in the cytosol. ATP:D-tagatose-6-phosphate 1-phosphotransferase (EC 2.7.1.11, 2.7.1.144, 2.7.1.56), encoded by CLOS_RS03070.

Naphthalene degradation
- Fumarate + 2-Methylnaphthalene → Naphthyl-2-methyl-succinic acid in the cytosol. rxn04712 (EC 4.1.99.-), encoded by CLOS_RS03855.

Citrate cycle (TCA cycle)
- ATP + CoA + Succinate ⇌ ADP + Phosphate + Succinyl-CoA in the cytosol. Succinate:CoA ligase (ADP-forming) (EC 6.2.1.5), encoded by CLOS_RS03265 and CLOS_RS03260.

Lipoic acid metabolism
- ATP + Lipoate ⇌ PPi + Lipoyl-AMP in the cytosol. ATP:lipoate adenylyltransferase (EC 2.7.7.63), encoded by CLOS_RS00125.

superoxide radicals degradation
- 2 H+ + 2 O2- → O2 + H2O2 in the cytosol. Superoxide:superoxide oxidoreductase (EC 1.15.1.1), encoded by CLOS_RS09595.

Citric Acid Cycle
- Fumarate + Menaquinol 8 ⇌ Succinate + Menaquinone 8 in the cytosol. fumarate reductase (EC 1.3.99.1), encoded by CLOS_RS03085 and CLOS_RS02035 and CLOS_RS00980 and CLOS_RS14170 and CLOS_RS12005 and CLOS_RS14270.
- Fumarate + 2-Demethylmenaquinol 8 ⇌ Succinate + 2-Demethylmenaquinone 8 in the cytosol. fumarate reductase (EC 1.3.99.1), encoded by CLOS_RS03085 and CLOS_RS02035 and CLOS_RS00980 and CLOS_RS14170 and CLOS_RS12005 and CLOS_RS14270.

Oxidoreduction of electron transfer metabolites
- NADH [cytosol] + 4.5 H+ [cytosol] + Ubiquinone-8 [cytosol] ⇌ NAD [cytosol] + 3.5 H+ [extracellular space] + Ubiquinol-8 [cytosol]. NADH dehydrogenase (ubiquinone-8 & 3.5 protons) (EC 1.6.5.3), encoded by CLOS_RS01875.

rubber biosynthesis
- Isopentenyldiphosphate + Farnesyldiphosphate → PPi + H+ + trans,trans,cis-Geranylgeranyl diphosphate in the cytosol. Farnesyl diphosphate:Isopentenyl diphosphate farnesyl cistransferase (EC 2.5.1.-), encoded by CLOS_RS14120 and CLOS_RS07810.

Butanoate metabolism
- NADH + H+ + Butanal ⇌ NAD + n-Butanol in the cytosol. rxn02527 (EC 1.1.1.-), encoded by CLOS_RS03605.
- ATP + Butyrate ⇌ ADP + Butanoylphosphate in the cytosol. ATP:butanoate 1-phosphotransferase (EC 2.7.2.7), encoded by CLOS_RS00450 and CLOS_RS12530.

Fructose and mannose metabolism
- D-fructose-1-phosphate ⇌ Glycerone-phosphate + D-Glyceraldehyde in the cytosol. D-Fructose 1-phosphate D-glyceraldehyde-3-phosphate-lyase (EC 4.1.2.13), encoded by CLOS_RS03740.

Glutathione metabolism
- H2O + Cys-Gly ⇌ Glycine + L-Cysteine in the cytosol. L-cysteinylglycine dipeptidase (EC 3.4.11.1, 3.4.11.2, 3.4.11.23), encoded by (CLOS_RS14440 and CLOS_RS02665) or CLOS_RS01475 or CLOS_RS02980.
- L-Glutamate + Cys-Gly → H2O + GSH in the cytosol. glutathione gamma-glutamylaminopeptidase (EC 2.3.2.2, 3.4.19.13), no gene assigned.

molybdenum cofactor biosynthesis
- H2O [cytosol] + ATP [cytosol] + Molybdate [extracellular space] → ADP [cytosol] + Phosphate [cytosol] + H+ [cytosol] + Molybdate [cytosol]. ATP phosphohydrolase (molybdate-importing) (EC 3.6.3.29, 3.A.1.8.-), encoded by CLOS_RS03150.

ATP biosynthesis
- ADP [cytosol] + Phosphate [cytosol] + 4 H+ [extracellular space] ⇌ H2O [cytosol] + ATP [cytosol] + 3 H+ [cytosol]. F(1)-ATPase (EC 3.6.3.14, 7.1.2.2), encoded by CLOS_RS13555 and CLOS_RS13515 and CLOS_RS13520 and CLOS_RS13530 and CLOS_RS13535 and CLOS_RS13525.

adenosylcobalamin biosynthesis II (aerobic)
- S-Adenosyl-L-methionine + UroporphyrinogenIII ⇌ S-Adenosyl-homocysteine + H+ + Precorrin 1 in the cytosol. S-adenosyl-L-methionine:uroporphyrinogen-III C-methyltransferase (EC 2.1.1.107), encoded by CLOS_RS06860.
- S-Adenosyl-L-methionine + Precorrin 1 ⇌ S-Adenosyl-homocysteine + Precorrin 2 in the cytosol. S-adenosyl-L-methionine:precorrin-1 C-methyltransferase (EC 2.1.1.107), encoded by CLOS_RS06860.

D-Alanine metabolism
- L-Alanine ⇌ D-Alanine in the cytosol. alanine racemase (EC 5.1.1.1), encoded by CLOS_RS11835.
- ATP + 2 D-Alanine → ADP + Phosphate + H+ + Ala-Ala in the cytosol. D-AlanineD-Alanine ligase (ADP-forming) (EC 6.3.2.4), no gene assigned.

ophiobolin F biosynthesis
- Isopentenyldiphosphate + Geranylgeranyl diphosphate → PPi + H+ + pendp in the cytosol. geranylgeranyl-diphosphate:isopentenyl-diphosphate transtransferase (EC 2.5.1.81), encoded by CLOS_RS09075.

enterobacterial common antigen biosynthesis
- UDP-N-acetylglucosamine + Undecaprenylphosphate ⇌ UMP + Undecaprenyl diphospho N-acetyl-glucosamine in the cytosol. UDP-N-acetyl-D-glucosamine:undecaprenyl-phosphate N-acetyl-D-glucosamine phosphotransferase (EC 2.7.8.33), encoded by CLOS_RS13570 and CLOS_RS08210.

aerobic respiration I (cytochrome c)
- Succinate + Ubiquinone-8 ⇌ Fumarate + Ubiquinol-8 in the cytosol. fumarate reductase complex (i.e. FRD, involved in anaerobic respiration, repressed in aerobic respiration) (EC 1.3.5.1, 1.3.99.1), encoded by CLOS_RS03085 and CLOS_RS02035 and CLOS_RS00980 and CLOS_RS14170 and CLOS_RS12005 and CLOS_RS14270.

Quinone Biosynthesis
- Isopentenyldiphosphate + pendp → PPi + H+ + all-trans-Hexaprenyl diphosphate in the cytosol. PPTT (EC 2.5.1.-, 2.5.1.33), encoded by CLOS_RS09075.

Selenocompound metabolism
- H2O + ATP + Selenide ⇌ Phosphate + AMP + 2 H+ + Selenophosphate in the cytosol. ATP:selenide, water phosphotransferase (EC 2.7.9.3), encoded by CLOS_RS08920.

Transport, extracellular
- Phosphate [extracellular space] + 3 Na+ [extracellular space] ⇌ Phosphate [cytosol] + 3 Na+ [cytosol]. phosphate transport in/out via three Na+ symporter (EC 2.A.58.-.-), encoded by CLOS_RS10560 and CLOS_RS10995.
- Ca2+ [extracellular space] + H+ [cytosol] → Ca2+ [cytosol] + H+ [extracellular space]. calcium transport in/out via proton antiporter (EC 2.A.19.-.-), no gene assigned.

Central Metabolism
- CO2 + H+ + Succinyl-CoA + Reducedferredoxin ⇌ CoA + 2-Oxoglutarate + Oxidizedferredoxin in the cytosol. 2-oxoglutarate synthase (rev) (EC 1.2.7.3), encoded by (CLOS_RS11070 and CLOS_RS12515 and CLOS_RS08080) or (CLOS_RS12505 and CLOS_RS08070) or (CLOS_RS11075 and CLOS_RS12510 and CLOS_RS08075) or (CLOS_RS12520 and CLOS_RS08085).

Carbon fixation pathways in prokaryotes
- Fumarate + FADH2 → FAD + Succinate + H+ in the cytosol. Succinate:(acceptor) oxidoreductase (EC 1.3.99.1), encoded by CLOS_RS03085 and CLOS_RS02035 and CLOS_RS00980 and CLOS_RS12005 and CLOS_RS14170 and CLOS_RS14270.

Channel-type facilitator
- H+ [extracellular space] + K+ [cytosol] ⇌ H+ [cytosol] + K+ [extracellular space]. potassium transport out via proton antiport (EC 2.A.37.-.-), encoded by (CLOS_RS10285 and CLOS_RS03520 and CLOS_RS04440) or (CLOS_RS03515 and CLOS_RS04445 and CLOS_RS10280).

Styrene degradation
- H2O + Acrylamide → NH3 + Acrylate in the cytosol. AMID5 (EC 3.5.1.4), encoded by CLOS_RS05200 and CLOS_RS04520.

Nucleotide Metabolism
- AMP + Triphosphate ⇌ ADP + PPi in the cytosol. adenylate kinase (Inorganic triphosphate), encoded by CLOS_RS02660.

superpathway of histidine, purine, and pyrimidine biosynthesis
- S-Dihydroorotate + Ubiquinone-8 → Orotate + Ubiquinol-8 in the cytosol. (S)-dihydroorotate:quinone oxidoreductase (EC 1.3.3.1, 1.3.5.2), encoded by CLOS_RS11400 and CLOS_RS08120 and CLOS_RS11395.

sedoheptulose bisphosphate bypass
- ATP + Sedoheptulose7-phosphate ⇌ ADP + H+ + Sedoheptulose 1,7-bisphosphate in the cytosol. ATP:Sedoheptulose 7-phosphate 1-phosphotransferase (EC 2.7.1.11), encoded by CLOS_RS03070.

Ascorbate and aldarate metabolism
- Pyruvate + Glycolaldehyde → 2-Dehydro-3-deoxy-L-pentonate in the cytosol. 2-dehydro-3-deoxy-L-pentonate glycolaldehyde-lyase (pyruvate-forming) (EC 4.1.2.18, 4.1.2.28), no gene assigned.
- 2-Dehydro-3-deoxy-L-pentonate → H2O + 2,5-Dioxopentanoate in the cytosol. 2-Dehydro-3-deoxy-L-arabinonate hydro-lyase (EC 4.2.1.141, 4.2.1.43), no gene assigned.

superpathway of chorismate metabolism
- H2O + GTP → Formate + H+ + 7,8-Dihydroneopterin 3'-triphosphate in the cytosol. GTP 7,8-8,9-dihydrolase (EC 3.5.4.16), no gene assigned.
- 1-4-Dihydroxy-2-naphthoate + Farnesylfarnesylgeraniol → CO2 + PPi + 2-Demethylmenaquinol 8 in the cytosol. 1,4-dihydroxy-2-naphthoate octaprenyltransferase (EC 2.5.1.74), no gene assigned.

L-valine degradation I
- NADH + CO2 + Isobutyryl-CoA → NAD + CoA + 3-Methyl-2-oxobutanoate in the cytosol. 3-methyl-2-oxobutanoate:NAD+ oxidoreductase (CoA-mehtylpropanoylating) (EC 1.2.1.25), no gene assigned.

L-leucine degradation I
- NADH + CO2 + Isovaleryl-CoA → NAD + CoA + 4MOP in the cytosol. 4-methyl-2-oxopentanoate:NAD+ oxidoreductase (CoA-mehtylpropanoylating) (EC 1.2.1.25), no gene assigned.

Valine, leucine, and isoleucine metabolism
- NADH + H+ + Dimethylacryloyl-CoA → NAD + Isovaleryl-CoA in the cytosol. acyl-CoA dehydrogenase (isovaleryl-CoA) (EC 1.3.99.10), no gene assigned.

Fatty Acid Metabolism
- 2 H2O + NADP + Octadecenoyl-CoA → NADPH + O2 + 2 H+ + strcoa in the cytosol. stearoyl-CoA desaturase (n-C18:0CoA -> n-C18:1CoA), no gene assigned.

Starch and sucrose metabolism
- D-Glucose + D-glucose-6-phosphate → H2O + Trehalose 6-phosphate in the cytosol. alpha,alpha-Trehalose-6-phosphate phosphoglucohydrolase (EC 3.2.1.122, 3.2.1.93), no gene assigned.

trehalose biosynthesis I
- UDP + Trehalose 6-phosphate → UDP-glucose + D-glucose-6-phosphate in the cytosol. UDPglucose:D-glucose-6-phosphate 1-alpha-D-glucosyltransferase (EC 2.4.1.15), no gene assigned.

L-isoleucine degradation I
- NADH + CO2 + 2-Methylbutyryl-CoA → NAD + CoA + 3MOP in the cytosol. (S)-3-methyl-2-oxopentanoate:NAD+ 2-oxidoreductase (CoA-methylbutanoylating) (EC 1.2.1.-, 1.2.1.25), no gene assigned.

Toluene degradation
- H2O + NADP + p-Hydroxybenzaldehyde → NADPH + 2 H+ + 4-Hydroxybenzoate in the cytosol. 4-Hydroxybenzaldehyde:NADP+ oxidoreductase (EC 1.2.1.7), no gene assigned.

Threonine and Lysine Metabolism
- NADPH + NH3 + 2 H+ + tetrahydrodipicolinate → NADP + meso-2,6-Diaminopimelate in the cytosol. diaminopimelate dehydrogenase, no gene assigned.

Pentose and glucuronate interconversions
- H2O + NADP + 2,5-Dioxopentanoate → NADPH + 2-Oxoglutarate + 2 H+ in the cytosol. 2,5-dioxopentanoate:NADP+ 5-oxidoreductase (EC 1.2.1.26, 1.2.1.3), no gene assigned.

L-lysine biosynthesis I
- Pyruvate + L-Aspartate4-semialdehyde → 2 H2O + H+ + Dihydrodipicolinate in the cytosol. L-Aspartate-4-semialdehyde hydro-lyase (adding pyruvate and cyclizing) (EC 4.2.1.52), no gene assigned.